Pathway: Biosynthesis of cofactors - Curtobacterium citreum
KEGG pathway ccit01240
Organism: Curtobacterium citreum (Prokaryotes > Bacteria > Actinomycetota > Curtobacterium)
Genes are placed on KEGG's reference pathway by orthology. The organism may not use every step.
Class: Pathway map

[Pyrimidine ribonucleotide biosynthesis, UMP => UDP/UTP,CDP/CTP (module M00052, complete in this genome)]
Step 1: UMP <=> UDP. ATP + UMP <=> ADP + UDP (R00158, EC 2.7.4.22). Catalysed by uridylate kinase: pyrH (QPK07_10030).
Step 2: UDP <=> UTP. ATP + UDP <=> ADP + UTP (R00156, EC 2.7.4.6). Catalysed by nucleoside-diphosphate kinase: ndk (QPK07_05275).
Step 3: UTP => CTP. ATP + UTP + Ammonia <=> ADP + Orthophosphate + CTP (R00571, EC 6.3.4.2). Catalysed by CTP synthase: QPK07_14200. Alternatively: ATP + UTP + L-Glutamine + H2O <=> ADP + Orthophosphate + CTP + L-Glutamate (R00573, EC 6.3.4.2). Catalysed by CTP synthase: QPK07_14200.
Step 4: CTP <=> CDP. ATP + CDP <=> ADP + CTP (R00570, EC 2.7.4.6). Catalysed by nucleoside-diphosphate kinase: ndk.

[NAD biosynthesis, aspartate => quinolinate => NAD (module M00115, complete in this genome)]
Step 1: L-Aspartate => Iminoaspartate. L-Aspartate + Oxygen <=> Iminoaspartate + Hydrogen peroxide (R00481, EC 1.4.3.16). Catalysed by L-aspartate oxidase: QPK07_11830.
Step 2: Iminoaspartate => Quinolinate. Quinolinate + 2 H2O + Orthophosphate <=> Iminoaspartate + Glycerone phosphate (R04292, EC 2.5.1.72). Catalysed by quinolinate synthase: nadA (QPK07_11835).
Step 3: Quinolinate => Nicotinate D-ribonucleotide. Nicotinate D-ribonucleotide + Diphosphate + CO2 <=> Quinolinate + 5-Phospho-alpha-D-ribose 1-diphosphate (R03348, EC 2.4.2.19). Catalysed by nicotinate-nucleotide pyrophosphorylase (carboxylating): nadC (QPK07_11825).
Step 4: Nicotinate D-ribonucleotide => Deamino-NAD+. ATP + Nicotinate D-ribonucleotide <=> Diphosphate + Deamino-NAD+ (R03005, EC 2.7.7.18). Catalysed by nicotinate-nucleotide adenylyltransferase: nadD (QPK07_05335).
Step 5: Deamino-NAD+ => NAD+. ATP + Deamino-NAD+ + Ammonia <=> AMP + Diphosphate + NAD+ (R00189, EC 6.3.1.5). Catalysed by NAD+ synthase: nadE (QPK07_14575).

[Coenzyme A biosynthesis, pantothenate => CoA (module M00120, complete in this genome)]
Step 1: Pantothenate => D-4'-Phosphopantothenate. ATP + Pantothenate <=> ADP + D-4'-Phosphopantothenate (R03018, EC 2.7.1.33). Catalysed by type I pantothenate kinase: coaA (QPK07_15415).
Step 2: D-4'-Phosphopantothenate => (R)-4'-Phosphopantothenoyl-L-cysteine. CTP + D-4'-Phosphopantothenate + L-Cysteine <=> CMP + Diphosphate + (R)-4'-Phosphopantothenoyl-L-cysteine (R04231, EC 6.3.2.5). Catalysed by phosphopantothenoylcysteine decarboxylase / phosphopantothenate---cysteine ligase: QPK07_11955.
Step 3: (R)-4'-Phosphopantothenoyl-L-cysteine => Pantetheine 4'-phosphate. (R)-4'-Phosphopantothenoyl-L-cysteine <=> Pantetheine 4'-phosphate + CO2 (R03269, EC 4.1.1.36). Catalysed by phosphopantothenoylcysteine decarboxylase / phosphopantothenate---cysteine ligase: QPK07_11955.
Step 4: Pantetheine 4'-phosphate => Dephospho-CoA. ATP + Pantetheine 4'-phosphate <=> Diphosphate + Dephospho-CoA (R03035, EC 2.7.7.3). Catalysed by pantetheine-phosphate adenylyltransferase: coaD (QPK07_10190).
Step 5: Dephospho-CoA => CoA. ATP + Dephospho-CoA <=> ADP + CoA (R00130, EC 2.7.1.24). Catalysed by dephospho-CoA kinase: coaE (QPK07_08925).

[Adenine ribonucleotide biosynthesis, IMP => ADP,ATP (module M00049, complete in this genome)]
Step 1: IMP => N6-(1,2-Dicarboxyethyl)-AMP. GTP + IMP + L-Aspartate <=> GDP + Orthophosphate + N6-(1,2-Dicarboxyethyl)-AMP (R01135, EC 6.3.4.4). Catalysed by adenylosuccinate synthase: QPK07_01115, QPK07_02725.
Step 2: N6-(1,2-Dicarboxyethyl)-AMP => AMP. N6-(1,2-Dicarboxyethyl)-AMP <=> Fumarate + AMP (R01083, EC 4.3.2.2). Catalysed by adenylosuccinate lyase: purB (QPK07_01855).
Step 3: AMP => ADP. ATP + AMP <=> 2 ADP (R00127, EC 2.7.4.3). Catalysed by adenylate kinase: QPK07_15515.
Step 4: ADP => ATP. ATP + NDP <=> ADP + Nucleoside triphosphate (R00331, EC 2.7.4.6). Catalysed by nucleoside-diphosphate kinase: ndk.

[Lipoic acid biosynthesis, plants and bacteria, octanoyl-ACP => dihydrolipoyl-E2/H (module M00881, complete in this genome)]
Step 1: Octanoyl-[acp] => [Lipoyl-carrier protein E2]-N6-octanoyl-L-lysine. Octanoyl-[acp] + Lipoyl-carrier protein E2 <=> [Lipoyl-carrier protein E2]-N6-octanoyl-L-lysine + Acyl-carrier protein (R12427, EC 2.3.1.181). Catalysed by lipoyl(octanoyl) transferase: lipB (QPK07_10140).
Step 2: [Lipoyl-carrier protein E2]-N6-octanoyl-L-lysine => Enzyme N6-(dihydrolipoyl)lysine. [Lipoyl-carrier protein E2]-N6-octanoyl-L-lysine + [Fe-S] cluster scaffold protein carrying a [4Fe-4S]2+ cluster + 2 S-Adenosyl-L-methionine + 2 Reduced [2Fe-2S] ferredoxin + 8 H+ <=> Enzyme N6-(dihydrolipoyl)lysine + [Fe-S] cluster scaffold protein + 2 Hydrogen sulfide + 4 Fe2+ + 2 L-Methionine + 2 5'-Deoxyadenosine + 2 Oxidized [2Fe-2S] ferredoxin (R12423, EC 2.8.1.8). Catalysed by lipoyl synthase: lipA (QPK07_10145).
Step 3: From the substrate of step 1: Octanoyl-[acp] => [Glycine cleavage system H]-N6-octanoyl-L-lysine. Octanoyl-[acp] + Glycine cleavage system H <=> [Glycine cleavage system H]-N6-octanoyl-L-lysine + Acyl-carrier protein (R12428, EC 2.3.1.181). Catalysed by lipoyl(octanoyl) transferase: lipB.
Step 4: [Glycine cleavage system H]-N6-octanoyl-L-lysine => Dihydrolipoylprotein. [Glycine cleavage system H]-N6-octanoyl-L-lysine + [Fe-S] cluster scaffold protein carrying a [4Fe-4S]2+ cluster + 2 S-Adenosyl-L-methionine + 2 Reduced [2Fe-2S] ferredoxin + 8 H+ <=> Dihydrolipoylprotein + [Fe-S] cluster scaffold protein + 2 Hydrogen sulfide + 4 Fe2+ + 2 L-Methionine + 2 5'-Deoxyadenosine + 2 Oxidized [2Fe-2S] ferredoxin (R12424, EC 2.8.1.8). Catalysed by lipoyl synthase: lipA.

[Heme biosynthesis, plants and bacteria, glutamate => heme (module M00121, partly present)]
Step 1: L-Glutamate => L-Glutamyl-tRNA(Glu). tRNA(Glu) + L-Glutamate + ATP <=> L-Glutamyl-tRNA(Glu) + Diphosphate + AMP (R05578, EC 6.1.1.17). Catalysed by glutamyl-tRNA synthetase: gltX (QPK07_10385).
Step 2: L-Glutamyl-tRNA(Glu) => (S)-4-Amino-5-oxopentanoate. L-Glutamyl-tRNA(Glu) + NADPH + H+ <=> (S)-4-Amino-5-oxopentanoate + tRNA(Glu) + NADP+ (R04109, EC 1.2.1.70). Catalysed by glutamyl-tRNA reductase: QPK07_00400.
Step 3: (S)-4-Amino-5-oxopentanoate => 5-Aminolevulinate. 5-Aminolevulinate <=> (S)-4-Amino-5-oxopentanoate (R02272, EC 5.4.3.8). Catalysed by glutamate-1-semialdehyde 2,1-aminomutase: hemL (QPK07_00455).
Step 4: 5-Aminolevulinate => Porphobilinogen. 2 5-Aminolevulinate <=> Porphobilinogen + 2 H2O (R00036, EC 4.2.1.24). Catalysed by porphobilinogen synthase: hemB (QPK07_00450).
Step 5: Porphobilinogen => Hydroxymethylbilane. 4 Porphobilinogen + H2O <=> Hydroxymethylbilane + 4 Ammonia (R00084, EC 2.5.1.61). Catalysed by hydroxymethylbilane synthase: hemC (QPK07_00440).
Step 6: Hydroxymethylbilane => Uroporphyrinogen III. Reaction R03165. No gene is listed for this step.
Step 7: Uroporphyrinogen III => Coproporphyrinogen III. Uroporphyrinogen III <=> Coproporphyrinogen III + 4 CO2 (R03197, EC 4.1.1.37). Catalysed by uroporphyrinogen decarboxylase: hemE (QPK07_00405).
Step 8: Coproporphyrinogen III => Protoporphyrinogen IX. Reaction R03220 or R06895. No gene is listed for this step.
Step 9: Protoporphyrinogen IX => Protoporphyrin. Protoporphyrinogen IX + 3 Oxygen <=> Protoporphyrin + 3 Hydrogen peroxide (R03222, EC 1.3.3.4). Catalysed by protoporphyrinogen/coproporphyrinogen III oxidase: QPK07_00410.
Step 10: Protoporphyrin => Heme. Protoporphyrin + Fe2+ <=> Heme + 2 H+ (R00310, EC 4.98.1.1). Catalysed by protoporphyrin/coproporphyrin ferrochelatase: QPK07_00435.

[Heme biosynthesis, bacteria, glutamyl-tRNA => coproporphyrin III => heme (module M00926, partly present)]
Step 1: L-Glutamyl-tRNA(Glu) => (S)-4-Amino-5-oxopentanoate. Reaction R04109 (QPK07_00400), as in step 2 of module M00121.
Step 2: (S)-4-Amino-5-oxopentanoate => 5-Aminolevulinate. Reaction R02272 (hemL), as in step 3 of module M00121.
Step 3: 5-Aminolevulinate => Porphobilinogen. Reaction R00036 (hemB), as in step 4 of module M00121.
Step 4: Porphobilinogen => Hydroxymethylbilane. Reaction R00084 (hemC), as in step 5 of module M00121.
Step 5: Hydroxymethylbilane => Uroporphyrinogen III. Reaction R03165. No gene is listed for this step.
Step 6: Uroporphyrinogen III => Coproporphyrinogen III. Reaction R03197 (hemE), as in step 7 of module M00121.
Step 7: Coproporphyrinogen III => Coproporphyrin III. Coproporphyrinogen III + 3 Oxygen <=> Coproporphyrin III + 3 Hydrogen peroxide (R04178, EC 1.3.3.15). Catalysed by protoporphyrinogen/coproporphyrinogen III oxidase: QPK07_00410.
Step 8: Coproporphyrin III => Fe-coproporphyrin III. Fe-coproporphyrin III + 2 H+ <=> Coproporphyrin III + Fe2+ (R11329, EC 4.99.1.9). Catalysed by protoporphyrin/coproporphyrin ferrochelatase: QPK07_00435.
Step 9: Fe-coproporphyrin III => Heme. Reaction R11522. No gene is listed for this step.

[De novo pyrimidine biosynthesis, glutamine (+ PRPP) => UMP (module M00051, partly present)]
Step 1: L-Glutamine => Carbamoyl phosphate. 2 ATP + L-Glutamine + HCO3- + H2O <=> 2 ADP + Orthophosphate + L-Glutamate + Carbamoyl phosphate (R00575, EC 6.3.5.5). Catalysed by carbamoyl-phosphate synthase large subunit: carB (QPK07_09210); carbamoyl-phosphate synthase small subunit: carA (QPK07_09215).
Step 2: Carbamoyl phosphate => N-Carbamoyl-L-aspartate. Carbamoyl phosphate + L-Aspartate <=> Orthophosphate + N-Carbamoyl-L-aspartate (R01397, EC 2.1.3.2). Catalysed by aspartate carbamoyltransferase catalytic subunit: QPK07_09230.
Step 3: N-Carbamoyl-L-aspartate => (S)-Dihydroorotate. (S)-Dihydroorotate + H2O <=> N-Carbamoyl-L-aspartate (R01993, EC 3.5.2.3). Catalysed by dihydroorotase: QPK07_09225.
Step 4: (S)-Dihydroorotate => Orotate. (S)-Dihydroorotate + Quinone <=> Orotate + Hydroquinone (R01868, EC 1.3.5.2). Catalysed by dihydroorotate dehydrogenase: QPK07_06720.
Step 5: Orotate + 5-Phospho-alpha-D-ribose 1-diphosphate => Orotidine 5'-phosphate. Orotidine 5'-phosphate + Diphosphate <=> Orotate + 5-Phospho-alpha-D-ribose 1-diphosphate (R01870, EC 2.4.2.10). Catalysed by orotate phosphoribosyltransferase: pyrE (QPK07_02620).
Step 6: Orotidine 5'-phosphate => UMP. Orotidine 5'-phosphate <=> UMP + CO2 (R00965, EC 4.1.1.23). Catalysed by orotidine-5'-phosphate decarboxylase: pyrF (QPK07_09205).

[Menaquinone biosynthesis, chorismate (+ polyprenyl-PP) => menaquinol (module M00116, partly present)]
Step 1: Chorismate <=> Isochorismate. Reaction R01717. No gene is listed for this step.
Step 2: Isochorismate => 2-Succinyl-5-enolpyruvyl-6-hydroxy-3-cyclohexene-1-carboxylate. Isochorismate + 2-Oxoglutarate <=> 2-Succinyl-5-enolpyruvyl-6-hydroxy-3-cyclohexene-1-carboxylate + CO2 (R08165, EC 2.2.1.9). Catalysed by 2-succinyl-5-enolpyruvyl-6-hydroxy-3-cyclohexene-1-carboxylate synthase: menD (QPK07_11480).
Step 3: 2-Succinyl-5-enolpyruvyl-6-hydroxy-3-cyclohexene-1-carboxylate => (1R,6R)-6-Hydroxy-2-succinylcyclohexa-2,4-diene-1-carboxylate. Reaction R08166. No gene is listed for this step.
Step 4: (1R,6R)-6-Hydroxy-2-succinylcyclohexa-2,4-diene-1-carboxylate => 2-Succinylbenzoate. 2-Succinylbenzoate + H2O <=> (1R,6R)-6-Hydroxy-2-succinylcyclohexa-2,4-diene-1-carboxylate (R04031, EC 4.2.1.113). Catalysed by o-succinylbenzoate synthase: QPK07_11515.
Step 5: 2-Succinylbenzoate => 2-Succinylbenzoyl-CoA. ATP + 2-Succinylbenzoate + CoA <=> AMP + Diphosphate + 2-Succinylbenzoyl-CoA (R04030, EC 6.2.1.26). Catalysed by o-succinylbenzoate---CoA ligase: QPK07_11500.
Step 6: 2-Succinylbenzoyl-CoA => 1,4-Dihydroxy-2-naphthoyl-CoA. 2-Succinylbenzoyl-CoA <=> 1,4-Dihydroxy-2-naphthoyl-CoA + H2O (R07263, EC 4.1.3.36). Catalysed by naphthoate synthase: QPK07_11505.
Step 7: 1,4-Dihydroxy-2-naphthoyl-CoA => 1,4-Dihydroxy-2-naphthoate. Reaction R07262. No gene is listed for this step.
Step 8: 1,4-Dihydroxy-2-naphthoate + all-trans-Polyprenyl diphosphate => Demethylmenaquinol. all-trans-Polyprenyl diphosphate + 1,4-Dihydroxy-2-naphthoate <=> Demethylmenaquinol + Diphosphate + CO2 (R10757, EC 2.5.1.74). Catalysed by 1,4-dihydroxy-2-naphthoate polyprenyltransferase: QPK07_11495.
Step 9: Demethylmenaquinol => Menaquinol. Demethylmenaquinol + S-Adenosyl-L-methionine <=> Menaquinol + S-Adenosyl-L-homocysteine (R09736, EC 2.1.1.163). Catalysed by demethylmenaquinone methyltransferase / 2-methoxy-6-polyprenyl-1,4-benzoquinol methylase: QPK07_11470.

[Molybdenum cofactor biosynthesis, GTP => molybdenum cofactor (module M00880, partly present)]
Step 1: GTP => (8S)-3',8-Cyclo-7,8-dihydroguanosine 5'-triphosphate. GTP + S-Adenosyl-L-methionine + Reduced acceptor <=> (8S)-3',8-Cyclo-7,8-dihydroguanosine 5'-triphosphate + 5'-Deoxyadenosine + L-Methionine + Acceptor (R09394, EC 4.1.99.22). Catalysed by GTP 3',8-cyclase: moaA (QPK07_13010).
Step 2: (8S)-3',8-Cyclo-7,8-dihydroguanosine 5'-triphosphate => Precursor Z. (8S)-3',8-Cyclo-7,8-dihydroguanosine 5'-triphosphate + H2O <=> Precursor Z + Diphosphate (R11372, EC 4.6.1.17). Catalysed by cyclic pyranopterin monophosphate synthase: moaC (QPK07_03355).
Step 3: Precursor Z => Molybdopterin. Precursor Z + 2 Thiocarboxy-[sulfur-carrier protein] <=> Molybdopterin + 2 Sulfur-carrier protein (R09395, EC 2.8.1.12). Catalysed by molybdopterin synthase catalytic subunit: QPK07_03365.
Step 4: Molybdopterin => Adenylated molybdopterin. Reaction R09726. No gene is listed for this step.
Step 5: Adenylated molybdopterin => Molybdoenzyme molybdenum cofactor. Adenylated molybdopterin + Molybdate <=> Molybdoenzyme molybdenum cofactor + AMP + H2O (R09735, EC 2.10.1.1). Catalysed by molybdopterin molybdotransferase: QPK07_03350, QPK07_13760.

[C1-unit interconversion, prokaryotes (module M00140, partly present)]
Step 1: Tetrahydrofolate => 5,10-Methylenetetrahydrofolate. 5,10-Methylenetetrahydrofolate + Glycine + H2O <=> Tetrahydrofolate + L-Serine (R00945, EC 2.1.2.1). Catalysed by glycine hydroxymethyltransferase: glyA (QPK07_14990).
Step 2: 5,10-Methylenetetrahydrofolate <=> 5,10-Methenyltetrahydrofolate. 5,10-Methylenetetrahydrofolate + NADP+ <=> 5,10-Methenyltetrahydrofolate + NADPH (R01220, EC 1.5.1.5). Catalysed by methylenetetrahydrofolate dehydrogenase (NADP+) / methenyltetrahydrofolate cyclohydrolase: QPK07_14985.
Step 3: 5,10-Methenyltetrahydrofolate <=> 10-Formyltetrahydrofolate. 5,10-Methenyltetrahydrofolate + H2O <=> 10-Formyltetrahydrofolate + H+ (R01655, EC 3.5.4.9). Catalysed by methylenetetrahydrofolate dehydrogenase (NADP+) / methenyltetrahydrofolate cyclohydrolase: QPK07_14985.
Step 4: 10-Formyltetrahydrofolate => Tetrahydrofolate. Reaction R00943. No gene is listed for this step.

[Further reactions]
  Malonyl-[acp] methyl ester => 3-Ketoglutaryl-[acp] methyl ester. Malonyl-[acp] methyl ester + Malonyl-[acyl-carrier protein] <=> 3-Ketoglutaryl-[acp] methyl ester + CO2 + Acyl-carrier protein (R10115, EC 2.3.1.179). Catalysed by 3-oxoacyl-[acyl-carrier-protein] synthase II: QPK07_07065.
  3-Ketoglutaryl-[acp] methyl ester => 3-Hydroxyglutaryl-[acp] methyl ester. 3-Ketoglutaryl-[acp] methyl ester + NADPH + H+ <=> 3-Hydroxyglutaryl-[acp] methyl ester + NADP+ (R10116, EC 1.1.1.100). Catalysed by 3-oxoacyl-[acyl-carrier protein] reductase: QPK07_02930, QPK07_05865.
  Glutaryl-[acp] methyl ester => 3-Ketopimeloyl-[acp] methyl ester. Glutaryl-[acp] methyl ester + Malonyl-[acyl-carrier protein] <=> 3-Ketopimeloyl-[acp] methyl ester + CO2 + Acyl-carrier protein (R10119, EC 2.3.1.179). Catalysed by 3-oxoacyl-[acyl-carrier-protein] synthase II: QPK07_07065.
  3-Ketopimeloyl-[acp] methyl ester => 3-Hydroxypimeloyl-[acp] methyl ester. 3-Ketopimeloyl-[acp] methyl ester + NADPH + H+ <=> 3-Hydroxypimeloyl-[acp] methyl ester + NADP+ (R10120, EC 1.1.1.100). Catalysed by 3-oxoacyl-[acyl-carrier protein] reductase: QPK07_02930, QPK07_05865.
  2,5-Diamino-6-(5-phospho-D-ribosylamino)pyrimidin-4(3H)-one => 5-Amino-6-(5'-phosphoribosylamino)uracil. 2,5-Diamino-6-(5-phospho-D-ribosylamino)pyrimidin-4(3H)-one + H2O <=> 5-Amino-6-(5'-phosphoribosylamino)uracil + Ammonia (R03459, EC 3.5.4.26). Catalysed by diaminohydroxyphosphoribosylaminopyrimidine deaminase / 5-amino-6-(5-phosphoribosylamino)uracil reductase: ribD (QPK07_11045).
  5-Amino-6-(5'-phosphoribosylamino)uracil => 5-Amino-6-(5'-phospho-D-ribitylamino)uracil. 5-Amino-6-(5'-phospho-D-ribitylamino)uracil + NADP+ <=> 5-Amino-6-(5'-phosphoribosylamino)uracil + NADPH + H+ (R03458, EC 1.1.1.193). Catalysed by diaminohydroxyphosphoribosylaminopyrimidine deaminase / 5-amino-6-(5-phosphoribosylamino)uracil reductase: ribD.
  5-Amino-6-(5'-phospho-D-ribitylamino)uracil => 5-Amino-6-(1-D-ribitylamino)uracil. 5-Amino-6-(5'-phospho-D-ribitylamino)uracil + H2O <=> 5-Amino-6-(1-D-ribitylamino)uracil + Orthophosphate (R07280, EC 3.1.3.104). Catalysed by 5-amino-6-(5-phospho-D-ribitylamino)uracil phosphatase: QPK07_12955.
  5-Amino-6-(1-D-ribitylamino)uracil + L-3,4-Dihydroxybutan-2-one 4-phosphate => 6,7-Dimethyl-8-(D-ribityl)lumazine. 5-Amino-6-(1-D-ribitylamino)uracil + L-3,4-Dihydroxybutan-2-one 4-phosphate <=> 6,7-Dimethyl-8-(D-ribityl)lumazine + 2 H2O + Orthophosphate (R04457, EC 2.5.1.78). Catalysed by 6,7-dimethyl-8-ribityllumazine synthase: ribH (QPK07_11705).
  6,7-Dimethyl-8-(D-ribityl)lumazine => Riboflavin. 2 6,7-Dimethyl-8-(D-ribityl)lumazine <=> Riboflavin + 5-Amino-6-(1-D-ribitylamino)uracil (R00066, EC 2.5.1.9). Catalysed by riboflavin synthase: QPK07_11715.
  Riboflavin => FMN. ATP + Riboflavin <=> ADP + FMN (R00549, EC 2.7.1.26). Catalysed by riboflavin kinase / FMN adenylyltransferase: QPK07_09320.
  FMN => FAD. ATP + FMN <=> Diphosphate + FAD (R00161, EC 2.7.7.2). Catalysed by riboflavin kinase / FMN adenylyltransferase: QPK07_09320.
  4-Amino-2-methyl-5-(phosphooxymethyl)pyrimidine => 4-Amino-5-hydroxymethyl-2-methylpyrimidine diphosphate. ATP + 4-Amino-2-methyl-5-(phosphooxymethyl)pyrimidine <=> ADP + 4-Amino-5-hydroxymethyl-2-methylpyrimidine diphosphate (R04509, EC 2.7.4.7). Catalysed by hydroxymethylpyrimidine kinase / phosphomethylpyrimidine kinase / thiamine-phosphate diphosphorylase: thiD (QPK07_06450).
  4-Amino-5-hydroxymethyl-2-methylpyrimidine diphosphate + 2-(2-Carboxy-4-methylthiazol-5-yl)ethyl phosphate => Thiamin monophosphate. 4-Amino-5-hydroxymethyl-2-methylpyrimidine diphosphate + 2-(2-Carboxy-4-methylthiazol-5-yl)ethyl phosphate <=> Thiamin monophosphate + Diphosphate + CO2 (R10712, EC 2.5.1.3). Catalysed by thiamine-phosphate pyrophosphorylase: thiE (QPK07_06455); hydroxymethylpyrimidine kinase / phosphomethylpyrimidine kinase / thiamine-phosphate diphosphorylase: thiD.
  Thiamin monophosphate => Thiamin diphosphate. ATP + Thiamin monophosphate <=> ADP + Thiamin diphosphate (R00617, EC 2.7.4.16). Catalysed by thiamine-monophosphate kinase: thiL (QPK07_10205).
  2-Methoxy-6-all-trans-polyprenyl-1,4-benzoquinol => 5-Methoxy-2-methyl-3-(all-trans-polyprenyl)benzene-1,4-diol. S-Adenosyl-L-methionine + 2-Methoxy-6-all-trans-polyprenyl-1,4-benzoquinol <=> S-Adenosyl-L-homocysteine + 5-Methoxy-2-methyl-3-(all-trans-polyprenyl)benzene-1,4-diol (R09737, EC 2.1.1.201). Catalysed by demethylmenaquinone methyltransferase / 2-methoxy-6-polyprenyl-1,4-benzoquinol methylase: QPK07_11470.
  D-Fructose 6-phosphate => D-Mannose 6-phosphate. D-Mannose 6-phosphate <=> D-Fructose 6-phosphate (R00772, EC 5.3.1.8). Catalysed by mannose-6-phosphate isomerase: manA (QPK07_10655).
  7,8-Dihydroneopterin => 6-(Hydroxymethyl)-7,8-dihydropterin. 7,8-Dihydroneopterin <=> Glycolaldehyde + 6-(Hydroxymethyl)-7,8-dihydropterin (R03504, EC 4.1.2.25). Catalysed by 7,8-dihydroneopterin aldolase/epimerase/oxygenase: folB (QPK07_00640).
  6-(Hydroxymethyl)-7,8-dihydropterin => Dihydropteroate. 6-(Hydroxymethyl)-7,8-dihydropterin + 4-Aminobenzoate <=> Dihydropteroate + H2O (R03066, EC 2.5.1.15). Catalysed by dihydropteroate synthase: folP (QPK07_00635), folP (QPK07_15940).
  6-Hydroxymethyl-7,8-dihydropterin diphosphate => Dihydropteroate. 6-Hydroxymethyl-7,8-dihydropterin diphosphate + 4-Aminobenzoate <=> Diphosphate + Dihydropteroate (R03067, EC 2.5.1.15). Catalysed by dihydropteroate synthase: folP.
  Dihydropteroate => Dihydrofolate. ATP + Dihydropteroate + L-Glutamate <=> ADP + Orthophosphate + Dihydrofolate (R02237, EC 6.3.2.12, 6.3.2.17). Catalysed by dihydrofolate synthase / folylpolyglutamate synthase: QPK07_05265.
  Dihydrofolate <=> Tetrahydrofolate. Tetrahydrofolate + NAD+ <=> Dihydrofolate + NADH + H+ (R00936, EC 1.5.1.3). Catalysed by dihydrofolate reductase: QPK07_05600.
  Dihydrofolate <=> Tetrahydrofolate. Tetrahydrofolate + NADP+ <=> Dihydrofolate + NADPH + H+ (R00939, EC 1.5.1.3). Catalysed by dihydrofolate reductase: QPK07_05600.
  D-Glucose 1-phosphate => UDP-glucose. UTP + D-Glucose 1-phosphate <=> Diphosphate + UDP-glucose (R00289, EC 2.7.7.9). Catalysed by UTP--glucose-1-phosphate uridylyltransferase: galU (QPK07_14395).
  UDP-glucose => UDP-glucuronate. UDP-glucose + H2O + 2 NAD+ <=> UDP-glucuronate + 2 NADH + 2 H+ (R00286, EC 1.1.1.22). Catalysed by UDPglucose 6-dehydrogenase: QPK07_07480, QPK07_10815.
  L-Gulonate => L-Gulono-1,4-lactone. L-Gulono-1,4-lactone + H2O <=> L-Gulonate (R02933, EC 3.1.1.17). Catalysed by gluconolactonase: QPK07_01390.
  2-Oxo-3-hydroxy-4-phosphobutanoate <=> O-Phospho-4-hydroxy-L-threonine. O-Phospho-4-hydroxy-L-threonine + 2-Oxoglutarate <=> 2-Oxo-3-hydroxy-4-phosphobutanoate + L-Glutamate (R05085, EC 2.6.1.52). Catalysed by phosphoserine aminotransferase: serC (QPK07_14620).
  Pyridoxine phosphate => Pyridoxal phosphate. Pyridoxine phosphate + Oxygen <=> Hydrogen peroxide + Pyridoxal phosphate (R00278, EC 1.4.3.5). Catalysed by pyridoxamine 5'-phosphate oxidase: QPK07_12665.
  6-Amino-6-deoxyfutalosine => Futalosine. 6-Amino-6-deoxyfutalosine + H2O <=> Futalosine + Ammonia (R10695, EC 3.5.4.40). Catalysed by aminodeoxyfutalosine deaminase: QPK07_14480.
  L-Valine <=> 3-Methyl-2-oxobutanoic acid. L-Valine + 2-Oxoglutarate <=> 3-Methyl-2-oxobutanoic acid + L-Glutamate (R01214, EC 2.6.1.42). Catalysed by branched-chain amino acid aminotransferase: QPK07_10410.
  D-Ribose 5-phosphate + D-Glyceraldehyde 3-phosphate + L-Glutamine => Pyridoxal phosphate. D-Ribose 5-phosphate + D-Glyceraldehyde 3-phosphate + L-Glutamine <=> Pyridoxal phosphate + L-Glutamate + 3 H2O + Orthophosphate (R10089, EC 4.3.3.6). Catalysed by pyridoxal 5'-phosphate synthase pdxS subunit: pdxS (QPK07_08345); pyridoxal 5'-phosphate synthase pdxT subunit: pdxT (QPK07_08350).
  Chorismate => 4-Amino-4-deoxychorismate. Chorismate + L-Glutamine <=> 4-Amino-4-deoxychorismate + L-Glutamate (R01716, EC 2.6.1.85). Catalysed by para-aminobenzoate synthetase component II: QPK07_00075; para-aminobenzoate synthetase: QPK07_05360.
  4-Amino-4-deoxychorismate => 4-Aminobenzoate. 4-Amino-4-deoxychorismate <=> 4-Aminobenzoate + Pyruvate (R05553, EC 4.1.3.38). Catalysed by 4-amino-4-deoxychorismate lyase: QPK07_05435.
  Phylloquinone => Phylloquinol. Phylloquinone + NADH + H+ <=> Phylloquinol + NAD+ (R03816, EC 1.6.5.2). Catalysed by NAD(P)H dehydrogenase (quinone): QPK07_00305, QPK07_00830, QPK07_12870.
  Heme => Heme O. Heme + H2O + trans,trans-Farnesyl diphosphate <=> Heme O + Diphosphate (R07411, EC 2.5.1.141). Catalysed by heme o synthase: QPK07_08840.
  Heme O => Heme A. Heme O + H2O + 2 Acceptor <=> Heme A + 2 Reduced acceptor (R07412, EC 1.17.99.9). Catalysed by heme a synthase: QPK07_08835.
  GTP => 7,8-Dihydroneopterin 3'-triphosphate. GTP + H2O <=> 7,8-Dihydroneopterin 3'-triphosphate + Formate (R00424, EC 3.5.4.16). Catalysed by GTP cyclohydrolase IA: folE (QPK07_15945).
  4-Methyl-5-(2-phosphooxyethyl)thiazole + 4-Amino-5-hydroxymethyl-2-methylpyrimidine diphosphate => Thiamin monophosphate. 4-Amino-5-hydroxymethyl-2-methylpyrimidine diphosphate + 4-Methyl-5-(2-phosphooxyethyl)thiazole <=> Diphosphate + Thiamin monophosphate (R03223, EC 2.5.1.3). Catalysed by thiamine-phosphate pyrophosphorylase: thiE; hydroxymethylpyrimidine kinase / phosphomethylpyrimidine kinase / thiamine-phosphate diphosphorylase: thiD.
  Menaquinone => Menaquinol. Menaquinone + H+ + NADH <=> Menaquinol + NAD+ (R02964, EC 1.6.5.2). Catalysed by NAD(P)H dehydrogenase (quinone): QPK07_00305, QPK07_00830, QPK07_12870.
  NAD+ => NADP+. ATP + NAD+ <=> ADP + NADP+ (R00104, EC 2.7.1.23). Catalysed by NAD+ kinase: QPK07_00735, QPK07_14210.
  Dihydrofolate <=> Folate. Dihydrofolate + NAD+ <=> Folate + NADH + H+ (R02235, EC 1.5.1.3). Catalysed by dihydrofolate reductase: QPK07_05600.
  Folate => Tetrahydrofolate. Tetrahydrofolate + 2 NAD+ <=> Folate + 2 NADH + 2 H+ (R00937, EC 1.5.1.3). Catalysed by dihydrofolate reductase: QPK07_05600.
  Tetrahydrofolate <=> THF-L-glutamate. ATP + Tetrahydrofolate + L-Glutamate <=> ADP + Orthophosphate + THF-L-glutamate (R00942, EC 6.3.2.17). Catalysed by dihydrofolate synthase / folylpolyglutamate synthase: QPK07_05265.
  Folate => Tetrahydrofolate. Tetrahydrofolate + 2 NADP+ <=> Folate + 2 NADPH + 2 H+ (R00940, EC 1.5.1.3). Catalysed by dihydrofolate reductase: QPK07_05600.
  Dihydrofolate <=> Folate. Dihydrofolate + NADP+ <=> Folate + NADPH + H+ (R02236, EC 1.5.1.3). Catalysed by dihydrofolate reductase: QPK07_05600.
  4-Amino-5-hydroxymethyl-2-methylpyrimidine => 4-Amino-2-methyl-5-(phosphooxymethyl)pyrimidine. ATP + 4-Amino-5-hydroxymethyl-2-methylpyrimidine <=> ADP + 4-Amino-2-methyl-5-(phosphooxymethyl)pyrimidine (R03471, EC 2.7.1.49). Catalysed by hydroxymethylpyrimidine kinase / phosphomethylpyrimidine kinase / thiamine-phosphate diphosphorylase: thiD.
  5-(2-Hydroxyethyl)-4-methylthiazole => 4-Methyl-5-(2-phosphooxyethyl)thiazole. ATP + 5-(2-Hydroxyethyl)-4-methylthiazole <=> ADP + 4-Methyl-5-(2-phosphooxyethyl)thiazole (R04448, EC 2.7.1.50). Catalysed by hydroxyethylthiazole kinase: thiM (QPK07_06460).
  Enzyme N6-(dihydrolipoyl)lysine <=> Enzyme N6-(lipoyl)lysine. Enzyme N6-(dihydrolipoyl)lysine + NAD+ <=> Enzyme N6-(lipoyl)lysine + NADH + H+ (R07618, EC 1.8.1.4). Catalysed by dihydrolipoyl dehydrogenase: lpdA (QPK07_07510).
  L-Methionine => S-Adenosyl-L-methionine. Orthophosphate + Diphosphate + S-Adenosyl-L-methionine <=> ATP + L-Methionine + H2O (R00177, EC 2.5.1.6). Catalysed by S-adenosylmethionine synthetase: metK (QPK07_09190).
  Nicotinamide => Nicotinate. Nicotinamide + H2O <=> Nicotinate + Ammonia (R01268, EC 3.5.1.19). Catalysed by nicotinamidase/pyrazinamidase: QPK07_11070.
  Nicotinate => Nicotinate D-ribonucleotide. Nicotinate D-ribonucleotide + Diphosphate + ADP + Orthophosphate <=> Nicotinate + 5-Phospho-alpha-D-ribose 1-diphosphate + ATP + H2O + H+ (R01724, EC 6.3.4.21). Catalysed by nicotinate phosphoribosyltransferase: QPK07_04670.
  L-Cysteine => [Enzyme]-S-sulfanylcysteine. [Enzyme]-cysteine + L-Cysteine <=> [Enzyme]-S-sulfanylcysteine + L-Alanine (R07460, EC 2.8.1.7). Catalysed by cysteine desulfurase: QPK07_09965, QPK07_11820.
  Octanoic acid => [Lipoyl-carrier protein E2]-N6-octanoyl-L-lysine. ATP + Octanoic acid + Lipoyl-carrier protein E2 <=> [Lipoyl-carrier protein E2]-N6-octanoyl-L-lysine + AMP + Diphosphate (R12429, EC 6.3.1.20). Catalysed by lipoate---protein ligase: QPK07_03235.
  7,8-Dihydrobiopterin => Tetrahydrobiopterin. Tetrahydrobiopterin + NADP+ <=> 7,8-Dihydrobiopterin + NADPH + H+ (R11765, EC 1.5.1.3). Catalysed by dihydrofolate reductase: QPK07_05600.
  THF-polyglutamate <=> THF-polyglutamate. ATP + THF-polyglutamate(n) + L-Glutamate <=> ADP + Orthophosphate + THF-polyglutamate(n+1) (R04241, EC 6.3.2.17). Catalysed by dihydrofolate synthase / folylpolyglutamate synthase: QPK07_05265.

[Other genes on the map]
  folK (QPK07_00645): 2-amino-4-hydroxy-6-hydroxymethyldihydropteridine diphosphokinase [K00950; EC 2.7.6.3]

[Modules complete in this genome]
  Adenine ribonucleotide biosynthesis, IMP => ADP,ATP (M00049)
  Pyrimidine ribonucleotide biosynthesis, UMP => UDP/UTP,CDP/CTP (M00052)
  NAD biosynthesis, aspartate => quinolinate => NAD (M00115)
  Coenzyme A biosynthesis, pantothenate => CoA (M00120)
  Lipoic acid biosynthesis, plants and bacteria, octanoyl-ACP => dihydrolipoyl-E2/H (M00881)
  Pyridoxal phosphate biosynthesis, R5P + glyceraldehyde-3P + glutamine => pyridoxal-P (M00916)
